Fatty Acid Metabolism in an organism or community that the file does not name
Subsystem of curated_model_2017_09_19_13:24:49 (gulermalaria/iPfal17_curation), a genome-scale metabolic model of an organism or community that the file does not name. It holds 3 reactions and 2 genes.
The model file names no subsystems; reactions are grouped by the subsystem or pathway that their identifiers have in BiGG, VMH, KEGG or MetaCyc, so a group may be only a fragment of its pathway.

reaction | equation | compartment | EC | gene rule | PMID
stearoyl-CoA 9-desaturase | H + Nicotinamide adenine dinucleotide phosphate reduced + O2 + Palmitoyl CoA n C160CoA -> 2 H2O + Hexadecenoyl CoA n C161CoA + NADP+ | cytoplasm | 1.14.19.1 | PFE0555w | -
stearoyl-CoA 9-desaturase | H + Nicotinamide adenine dinucleotide phosphate reduced + O2 + Stearoyl CoA n C180CoA -> 2 H2O + NADP+ + Octadecenoyl CoA n C181CoA | cytoplasm | 1.14.19.1 | PFE0555w | -
phosphatidylcholine-sterol O-acyltransferase | holesterol + Phosphatidylcholine -> lysophosphatidylcholine + cholesterol_ester | cytoplasm | - | PFF1420w | -

Genes: PFE0555w, PFF1420w